AGORA2 Helicobacter pylori CPY1124: Glycolysis/gluconeogenesis
Organism: Helicobacter pylori CPY1124
20 reactions and 20 genes.
Reactions are grouped by the subsystem they have in other AGORA2 strains.

1. Acetyl Coenzyme A Synthetase (ACS), EC 6.2.1.1
   Acetate + ATP + CoA → Acetyl-CoA + AMP + Diphosphate  (cytoplasm)
   Genes: WP_001175404.1 or AYS42_RS05170
   Rhea 23179; KEGG R00235; MetaNetX MNXR95413

2. pyruvate dehydrogenase (dihydrolipoamide) reversible (PDHbr), EC 2.3.1.12
   S-Acetyldihydrolipoamide + CoA ⇌ Acetyl-CoA + dihydrolipoamide  (cytoplasm)
   MetaNetX MNXR55828

3. pyruvate dehydrogenase (dihydrolipoamide dehydrogenase) (PDHc), EC 1.8.1.4
   dihydrolipoamide + NAD+ → H+ + lipoamide + NADH  (cytoplasm)
   MetaNetX MNXR55548

4. pyruvate dehydrogenase (lipoamide) (PDHa), EC 1.2.4.1
   H+ + lipoamide + Pyruvate → S-Acetyldihydrolipoamide + CO2  (cytoplasm)

5. alcohol dehydrogenase (ethanol) (ALCD2x), EC 1.1.1.1, 1.1.1.71
   Ethanol + NAD+ ⇌ Acetaldehyde + H+ + NADH  (cytoplasm)
   Genes: AYS42_RS02480 or AYS42_RS02480
   Rhea 25293; KEGG R00754; MetaNetX MNXR95725

6. Enolase (ENO), EC 4.2.1.11
   D-Glycerate 2-phosphate ⇌ H2O + Phosphoenolpyruvate  (cytoplasm)
   Genes: 992013.3.370_3.peg
   Rhea 10167; KEGG R00658; MetaNetX MNXR97932

7. Fructose-Bisphosphate Aldolase (FBA), EC 4.1.2.13
   D-Fructose 1,6-bisphosphate ⇌ Dihydroxyacetone phosphate + Glyceraldehyde 3-phosphate  (cytoplasm)
   Genes: 992013.3.394_5.peg
   Rhea 14732; KEGG R01068; MetaNetX MNXR99459

8. Triose-Phosphate Isomerase (TPI), EC 5.3.1.1
   Dihydroxyacetone phosphate ⇌ Glyceraldehyde 3-phosphate  (cytoplasm)
   Genes: 992013.3.412_45.peg or 992013.3.413_45.peg
   KEGG R01015; MetaNetX MNXR104918

9. Glyceraldehyde-3-Phosphate Dehydrogenase (GAPD), EC 1.2.1.12, 1.2.1.59
   Glyceraldehyde 3-phosphate + NAD+ + phosphate ⇌ 3-Phospho-D-glyceroyl phosphate + H+ + NADH  (cytoplasm)
   Genes: 992013.3.1249_11.peg or 992013.3.85_11.peg
   Rhea 10303; KEGG R01061; MetaNetX MNXR100040

10. Diphosphoglyceromutase (DPGM), EC 5.4.2.4
   3-Phospho-D-glyceroyl phosphate ⇌ 2,3-bisphosphonato-D-glycerate(5-) + H+  (cytoplasm)
   Genes: AYS42_RS01005
   MetaNetX MNXR97765

11. Phosphoglycerate Kinase (PGK), EC 2.7.2.3
   3-Phospho-D-glycerate + ATP ⇌ 3-Phospho-D-glyceroyl phosphate + ADP  (cytoplasm)
   Genes: 992013.3.86_30.peg
   Rhea 14804; KEGG R01512; MetaNetX MNXR102538

12. Fructose-Bisphosphatase (FBP), EC 3.1.3.11
   D-Fructose 1,6-bisphosphate + H2O → D-Fructose 6-phosphate + phosphate  (cytoplasm)
   Genes: 992013.3.1612_8.peg
   MetaNetX MNXR99465

13. beta-D-Glucose 6-phosphate ketol-isomerase (G6PI3), EC 5.3.1.9
   beta-D-glucose 6-phosphate ⇌ D-Fructose 6-phosphate  (cytoplasm)
   Genes: AYS42_RS06555 or WP_000957578.1
   MetaNetX MNXR82946

14. Glucose-6-Phosphate Isomerase (PGI), EC 5.3.1.9
   D-Glucose 6-phosphate ⇌ D-Fructose 6-phosphate  (cytoplasm)
   Genes: 992013.3.1386_27.peg
   MetaNetX MNXR102535

15. Hexokinase (D-Glucose:ATP) (HEX1), EC 2.7.1.1, 2.7.1.2
   ATP + D-glucose → ADP + D-Glucose 6-phosphate + H+  (cytoplasm)
   Genes: WP_001126935.1 or AYS42_RS02485
   Rhea 17828; KEGG R00299; MetaNetX MNXR100612

16. alpha-D-Glucose 6-phosphate ketol-isomerase (G6PI), EC 5.3.1.9
   D-Glucose 6-phosphate ⇌ beta-D-glucose 6-phosphate  (cytoplasm)
   Genes: WP_000957578.1 or AYS42_RS06555
   MetaNetX MNXR69084

17. Phosphoglucomutase (PGMT), EC 5.4.2.2, 5.4.2.5, 5.4.2.8
   D-Glucose 1-phosphate ⇌ D-Glucose 6-phosphate  (cytoplasm)
   Genes: AYS42_RS01005
   KEGG R08639; MetaNetX MNXR102548

18. ATPD-glucose 6-phosphotransferase (HEXb), EC 2.7.1.1
   ATP + beta D-glucose → ADP + beta-D-glucose 6-phosphate + H+  (cytoplasm)
   Genes: WP_001126935.1 or AYS42_RS02485
   MetaNetX MNXR5673

19. Phosphoglycerate Mutase (PGM), EC 5.4.2.1, 5.4.2.11, 5.4.2.12
   D-Glycerate 2-phosphate ⇌ 3-Phospho-D-glycerate  (cytoplasm)
   Genes: 992013.3.1309_34.peg
   Rhea 15904; KEGG R01518; MetaNetX MNXR102547

20. phosphoenolpyruvate synthase (PPS), EC 2.7.9.2
   ATP + H2O + Pyruvate → AMP + 2 H+ + Phosphoenolpyruvate + phosphate  (cytoplasm)
   Genes: AYS42_RS06665 or WP_001269093.1
   MetaNetX MNXR4414

Genes: WP_001175404.1, AYS42_RS05170, AYS42_RS02480, AYS42_RS01005, 992013.3.370_3.peg, 992013.3.394_5.peg, 992013.3.1612_8.peg, WP_000957578.1, AYS42_RS06555, 992013.3.1249_11.peg, 992013.3.85_11.peg, WP_001126935.1, AYS42_RS02485, 992013.3.1386_27.peg, 992013.3.86_30.peg, 992013.3.1309_34.peg, AYS42_RS06665, WP_001269093.1, 992013.3.412_45.peg, 992013.3.413_45.peg